# O-Antigen repeat unit biosynthesis - Clostridium tetani E88
KEGG pathway ctc00542
Organism: Clostridium tetani E88 (Prokaryotes > Bacteria > Clostridia > Clostridium)
Genes are placed on KEGG's reference pathway by orthology. The organism may not use every step.
Class: Metabolism > Glycan biosynthesis and metabolism

## Genes
CTC_00310: putative undecaprenyl-phosphate alpha-N-acetylglucosaminyltransferase [K02851; EC 2.7.8.33, 2.7.8.35]
